One subsystem of Gut microbiome atlas model msp_1979, a genome-scale metabolic model of Lachnospiraceae bacterium UBA3273 (metagenomic species pangenome msp_1979): 7 reactions.
The model file names no subsystems; reactions are grouped by the subsystem or pathway that their identifiers have in BiGG, VMH, KEGG or MetaCyc, so a group may be only a fragment of its pathway.

1. Malonyl-CoA:pyruvate carboxyltransferase, EC 2.1.3.1
   Pyruvate + Malonyl-CoA ⇌ Acetyl-CoA + Oxaloacetate  (cytosol)

2. Acetoacetyl-CoA:acetate CoA-transferase, EC 2.8.3.8
   Acetate + Acetoacetyl-CoA ⇌ Acetyl-CoA + Acetoacetate  (cytosol)

3. Glycerone-phosphate phospho-lyase, EC 4.2.3.3
   Glycerone-phosphate → Phosphate + H+ + 2-Oxopropanal  (cytosol)

4. Acetyl-CoA:propanoate CoA-transferase, EC 2.8.3.1
   Propionate + Lactoyl-CoA ⇌ Propionyl-CoA + L-Lactate  (cytosol)

5. 2-oxobutanoate:ferredoxin 2-oxidoreductase (CoA-propanoylating), EC 1.2.7.1, 1.2.7.2
   CoA + 2-Oxobutyrate + 2 Oxidizedferredoxin ⇌ CO2 + 2 H+ + Propionyl-CoA + 2 Reducedferredoxin  (cytosol)

6. Propane-1,2-diol:NAD+ oxidoreductase, EC 1.1.1.77
   NADH + H+ + L-Lactaldehyde → NAD + 1,2-Propanediol  (cytosol)

7. Acetyl-CoA:formate C-acetyltransferase, EC 2.3.1.54
   CoA + 2-Oxobutyrate → Formate + Propionyl-CoA  (cytosol)

Subsystem: Propanoate metabolism